Propanoate metabolism in Streptococcus pneumoniae GA47628
Subsystem of AGORA2 Streptococcus pneumoniae GA47628, a genome-scale metabolic model of Streptococcus pneumoniae GA47628, version 2.01. It holds 3 reactions and 4 genes.

1. 2-Oxobutanoate formate lyase (OBTFL), EC 2.3.1.54
   2-Oxobutanoate + CoA → Formate + Propanoyl-CoA  (cytosol)
   Genes: CN60_RS04455 or CN60_RS05375

2. Phosphate acetyltransferase (PTA2), EC 2.3.1.8
   phosphate + Propanoyl-CoA → CoA + Propanoyl phosphate  (cytosol)
   Genes: CN60_RS08430

3. Propionate kinase (PPAKr), EC 2.7.2.1
   ADP + Propanoyl phosphate ⇌ ATP + Propionate  (cytosol)
   Genes: CN60_RS12730